# Metabolic pathways - Microbulbifer agarilyticus (part 8 of 8)
KEGG pathway maga01100
Organism: Microbulbifer agarilyticus (Prokaryotes > Bacteria > other Gammaproteobacteria > Microbulbifer)
Derived from the reference map by orthology, which does not show that the pathway is active here.
Only part of this genome's gene assignments is listed here.

Further reactions
* 1-Organyl-2-lyso-sn-glycero-3-phosphocholine <=> 1-Radyl-2-acyl-sn-glycero-3-phosphocholine. 1-Radyl-2-acyl-sn-glycero-3-phosphocholine + H2O <=> 1-Organyl-2-lyso-sn-glycero-3-phosphocholine + Carboxylate (R07387, EC 3.1.1.4). Catalysed by phospholipase A1/A2: Mag101_12960.
* 1,2-Diacyl-sn-glycerol <=> Phosphatidate. ATP + 1,2-Diacyl-sn-glycerol <=> ADP + Phosphatidate (R02240, EC 2.7.1.107). Catalysed by diacylglycerol kinase (ATP): Mag101_01965.
* N-Acetyl-D-glucosamine 6-phosphate <=> D-Glucosamine 6-phosphate. N-Acetyl-D-glucosamine 6-phosphate + H2O <=> D-Glucosamine 6-phosphate + Acetate (R02059, EC 3.5.1.25). Catalysed by N-acetylglucosamine-6-phosphate deacetylase: Mag101_04435.
* N-Acetyl-D-glucosamine 6-phosphate <=> N-Acetylmuramic acid 6-phosphate. (R)-Lactate + N-Acetyl-D-glucosamine 6-phosphate <=> N-Acetylmuramic acid 6-phosphate + H2O (R08555, EC 4.2.1.126). Catalysed by N-acetylmuramic acid 6-phosphate etherase: Mag101_06225, Mag101_10230.
* 1-Aminocyclopropane-1-carboxylate <=> 2-Oxobutanoate. 1-Aminocyclopropane-1-carboxylate + H2O <=> 2-Oxobutanoate + Ammonia (R00997, EC 3.5.99.7). Catalysed by 1-aminocyclopropane-1-carboxylate deaminase: Mag101_07515.
* Phytic acid <=> D-myo-Inositol 1,2,4,5,6-pentakisphosphate. Phytic acid + H2O <=> D-myo-Inositol 1,2,4,5,6-pentakisphosphate + Orthophosphate (R03371, EC 3.1.3.8). Catalysed by 3-phytase: Mag101_15025.
* Globotriaosylceramide <=> Globoside. H2O + Globoside <=> N-Acetyl-D-galactosamine + Globotriaosylceramide (R05963, EC 3.2.1.52). Catalysed by hexosaminidase: Mag101_12725.
* GM3 <=> GM2. GM2 + H2O <=> GM3 + N-Acetyl-D-galactosamine (R06004, EC 3.2.1.52). Catalysed by hexosaminidase: Mag101_12725.
* 4-Deoxy-L-threo-hex-4-enopyranuronate <=> 5-Dehydro-4-deoxy-D-glucuronate (R13196, EC 4.2.99.25). Catalysed by unsaturated pyranuronate lyase: Mag101_00415.
* CDP-diacylglycerol <=> Phosphatidylglycerophosphate. CDP-diacylglycerol + sn-Glycerol 3-phosphate <=> CMP + Phosphatidylglycerophosphate (R01801, EC 2.7.8.5). Catalysed by CDP-diacylglycerol---glycerol-3-phosphate 3-phosphatidyltransferase: Mag101_08095.
* Phosphatidylglycerophosphate <=> Phosphatidylglycerol. Phosphatidylglycerophosphate + H2O <=> Phosphatidylglycerol + Orthophosphate (R02029, EC 3.1.3.27). Catalysed by phosphatidylglycerophosphatase A: Mag101_03060.
* CDP-diacylglycerol + Phosphatidylglycerol <=> Cardiolipin. Phosphatidylglycerol + CDP-diacylglycerol <=> Cardiolipin + CMP (R02030, EC 2.7.8.41). Catalysed by cardiolipin synthase (CMP-forming): Mag101_00070.
* D-Glucose 6-phosphate <=> D-Glucose. ATP + D-Glucose <=> ADP + D-Glucose 6-phosphate (R00299, EC 2.7.1.2). Catalysed by glucokinase: Mag101_15450.
* D-Glucose 6-phosphate <=> D-Fructose 6-phosphate (R00771, EC 5.3.1.9). Catalysed by glucose-6-phosphate isomerase: Mag101_04455, Mag101_12815.
* Lactosylceramide <=> Glucosylceramide. Lactosylceramide + H2O <=> Glucosylceramide + D-Galactose (R03355, EC 3.2.1.23). Catalysed by beta-galactosidase: Mag101_05945.
* Lactosylceramide sulfate <=> Gangliotriaosylceramide-II3 sulfate. Gangliotriaosylceramide-II3 sulfate + H2O <=> Lactosylceramide sulfate + N-Acetyl-D-galactosamine (R12963, EC 3.2.1.52). Catalysed by hexosaminidase: Mag101_12725.
* Glutathione <=> Cys-Gly. Glutathione + H2O <=> Cys-Gly + L-Glutamate (R00494, EC 3.4.19.13). Catalysed by gamma-glutamyltranspeptidase / glutathione hydrolase: Mag101_05500, Mag101_17180.
* Cys-Gly <=> Glycine + L-Cysteine. Cys-Gly + H2O <=> L-Cysteine + Glycine (R00899, EC 3.4.11.1, 3.4.11.2, 3.4.11.23). Catalysed by leucyl aminopeptidase: Mag101_12750; aminopeptidase N: Mag101_05505; PepB aminopeptidase: Mag101_01865.
* Glutathione <=> (5-L-Glutamyl)-L-amino acid. Glutathione + L-Amino acid <=> Cys-Gly + (5-L-Glutamyl)-L-amino acid (R01262, EC 2.3.2.2). Catalysed by gamma-glutamyltranspeptidase / glutathione hydrolase: Mag101_05500, Mag101_17180.
* Glutathione <=> R-S-Glutathione. RX + Glutathione <=> Halide + R-S-Glutathione (R03522, EC 2.5.1.18). Catalysed by glutathione S-transferase: Mag101_02305, Mag101_05160, Mag101_09440, Mag101_09760, Mag101_15350, Mag101_16880, Mag101_17535.
* R-S-Glutathione <=> R-S-Cysteinylglycine. R-S-Glutathione + H2O <=> R-S-Cysteinylglycine + L-Glutamate (R03916, EC 2.3.2.2). Catalysed by gamma-glutamyltranspeptidase / glutathione hydrolase: Mag101_05500, Mag101_17180.
* R-S-Cysteinylglycine <=> S-Substituted L-cysteine. R-S-Cysteinylglycine + H2O <=> S-Substituted L-cysteine + Glycine (R04951, EC 3.4.11.1, 3.4.11.2, 3.4.11.23). Catalysed by leucyl aminopeptidase: Mag101_12750; aminopeptidase N: Mag101_05505; PepB aminopeptidase: Mag101_01865.
* Glutathione disulfide <=> Glutathione. 2 Glutathione + NADP+ <=> Glutathione disulfide + NADPH + H+ (R00115, EC 1.8.1.7). Catalysed by glutathione reductase (NADPH): Mag101_06850.
* Glutathione disulfide <=> Glutathione. Hydrogen peroxide + 2 Glutathione <=> Glutathione disulfide + 2 H2O (R00274, EC 1.11.1.9). Catalysed by glutathione peroxidase: Mag101_14340.
* L-Fucose <=> L-Fucono-1,5-lactone. L-Fucose + NAD+ <=> L-Fucono-1,5-lactone + NADH + H+ (R08926, EC 1.1.1.122). Catalysed by D-threo-aldose 1-dehydrogenase: Mag101_03430.
* 4-Hydroxy-2-oxoglutarate <=> Glyoxylate. 4-Hydroxy-2-oxoglutarate <=> Pyruvate + Glyoxylate (R00470, EC 4.1.3.42). Catalysed by 2-dehydro-3-deoxyphosphogluconate aldolase / (4S)-4-hydroxy-2-oxoglutarate aldolase: Mag101_04475.
* L-Asparagine <=> L-Aspartate. L-Asparagine + H2O <=> L-Aspartate + Ammonia (R00485, EC 3.5.1.1). Catalysed by L-asparaginase: Mag101_02165; L-asparaginase / beta-aspartyl-peptidase: Mag101_09540.
* ITP <=> IMP. ITP + H2O <=> IMP + Diphosphate (R00720, EC 3.6.1.66). Catalysed by XTP/dITP diphosphohydrolase: Mag101_01155; nucleoside triphosphate diphosphatase: Mag101_10510.
* ITP <=> IDP. ATP + IDP <=> ADP + ITP (R00722, EC 2.7.4.6). Catalysed by nucleoside-diphosphate kinase: Mag101_13120.
* Ethanol <=> Acetaldehyde. Ethanol + NAD+ <=> Acetaldehyde + NADH + H+ (R00754, EC 1.1.1.1). Catalysed by S-(hydroxymethyl)glutathione dehydrogenase / alcohol dehydrogenase: Mag101_03300.
* ADP-ribose <=> D-Ribose 5-phosphate. ADP-ribose + H2O <=> AMP + D-Ribose 5-phosphate (R01054, EC 3.6.1.13, 3.6.1.-). Catalysed by ADP-ribose diphosphatase: nudF (Mag101_02670).
* 1,4-beta-D-Xylan <=> D-Xylose. D-Xylose + 1,4-beta-D-Xylan <=> 1,4-beta-D-Xylan + H2O (R01433, EC 3.2.1.37). Catalysed by xylan 1,4-beta-xylosidase: Mag101_00770, Mag101_03590.
* D-Xylonolactone <=> D-Xylonate. D-Xylonolactone + H2O <=> D-Xylonate (R02427, EC 3.1.1.110). Catalysed by xylono-1,5-lactonase: Mag101_00660.
* D-Xylose <=> D-Xylulose (R01432, EC 5.3.1.5). Catalysed by xylose isomerase: Mag101_00795.
* Cob(I)alamin <=> Cobamide coenzyme. ATP + Cob(I)alamin <=> Triphosphate + Cobamide coenzyme (R01492, EC 2.5.1.17). Catalysed by cob(I)alamin adenosyltransferase: Mag101_08510.
* Deoxycytidine <=> dCMP. dCMP + H2O <=> Deoxycytidine + Orthophosphate (R01664, EC 3.1.3.5). Catalysed by 5'-nucleotidase: Mag101_08765.
* Pyridoxal <=> Pyridoxamine. Pyridoxamine + H2O + Oxygen <=> Pyridoxal + Ammonia + Hydrogen peroxide (R01710, EC 1.4.3.5). Catalysed by pyridoxamine 5'-phosphate oxidase: Mag101_11045.
* Pyridoxal <=> Pyridoxine. Pyridoxine + Oxygen <=> Pyridoxal + Hydrogen peroxide (R01711, EC 1.4.3.5). Catalysed by pyridoxamine 5'-phosphate oxidase: Mag101_11045.
* (R)-S-Lactoylglutathione <=> (R)-Lactate. (R)-S-Lactoylglutathione + H2O <=> Glutathione + (R)-Lactate (R01736, EC 3.1.2.6). Catalysed by hydroxyacylglutathione hydrolase: Mag101_06945, Mag101_10225, Mag101_15190.
* O-Acetyl-L-homoserine <=> L-Homoserine. Acetyl-CoA + L-Homoserine <=> CoA + O-Acetyl-L-homoserine (R01776, EC 2.3.1.31). Catalysed by homoserine O-acetyltransferase/O-succinyltransferase: Mag101_01140.
* D-Glucosamine <=> D-Glucosamine 6-phosphate. ATP + D-Glucosamine <=> ADP + D-Glucosamine 6-phosphate (R01961, EC 2.7.1.8). Catalysed by glucosamine kinase: Mag101_04425, Mag101_06230.
* Imidazole-4-acetaldehyde <=> Imidazole-4-acetate. Imidazole-4-acetaldehyde + NAD+ + H2O <=> Imidazole-4-acetate + NADH + H+ (R04065, EC 1.2.1.3). Catalysed by aldehyde dehydrogenase (NAD+): Mag101_00170, Mag101_11055.
* N-Methylhistamine <=> Methylimidazole acetaldehyde. N-Methylhistamine + H2O + Oxygen <=> Methylimidazole acetaldehyde + Ammonia + Hydrogen peroxide (R04674, EC 1.4.3.4). Catalysed by monoamine oxidase: Mag101_15875.
* (S)-Lactaldehyde <=> (S)-Lactate. (S)-Lactaldehyde + NAD+ + H2O <=> (S)-Lactate + NADH + H+ (R01446, EC 1.2.1.22). Catalysed by lactaldehyde dehydrogenase / glycolaldehyde dehydrogenase: Mag101_05970, Mag101_06045.
* Arachidonate <=> Phosphatidylcholine. Phosphatidylcholine + H2O <=> 1-Acyl-sn-glycero-3-phosphocholine + Arachidonate (R01317, EC 3.1.1.4). Catalysed by phospholipase A1/A2: Mag101_12960.
* Nicotinamide-beta-riboside <=> Nicotinamide D-ribonucleotide. Nicotinamide D-ribonucleotide + H2O <=> Nicotinamide-beta-riboside + Orthophosphate (R02323, EC 3.1.3.5). Catalysed by 5'-nucleotidase: Mag101_08765.
* Nicotinamide D-ribonucleotide <=> NAD+. NAD+ + H2O <=> AMP + Nicotinamide D-ribonucleotide (R00103, EC 3.6.1.22, 3.6.1.9). Catalysed by NAD+ diphosphatase: Mag101_06975; nucleoside triphosphate diphosphatase: Mag101_10510.
* Nicotinamide D-ribonucleotide <=> NAD+. ATP + Nicotinamide D-ribonucleotide <=> Diphosphate + NAD+ (R00137, EC 2.7.7.18). Catalysed by nicotinate-nucleotide adenylyltransferase: Mag101_04700.
* Nicotinamide D-ribonucleotide <=> Nicotinate D-ribonucleotide. Nicotinamide D-ribonucleotide + H2O <=> Nicotinate D-ribonucleotide + Ammonia (R02322, EC 3.5.1.42). Catalysed by nicotinamide-nucleotide amidase: Mag101_12205.
* Deoxyuridine <=> dUMP. dUMP + H2O <=> Deoxyuridine + Orthophosphate (R02102, EC 3.1.3.5). Catalysed by 5'-nucleotidase: Mag101_08765.
* (R)-S-Lactoylglutathione <=> Methylglyoxal. (R)-S-Lactoylglutathione <=> Glutathione + Methylglyoxal (R02530, EC 4.4.1.5). Catalysed by lactoylglutathione lyase: Mag101_10375.
* beta-D-Fructose 6-phosphate <=> alpha-D-Glucose 6-phosphate. alpha-D-Glucose 6-phosphate <=> beta-D-Fructose 6-phosphate (R02740, EC 5.3.1.9). Catalysed by glucose-6-phosphate isomerase: Mag101_04455, Mag101_12815.
* 3-Oxoacyl-[acyl-carrier protein] <=> (3R)-3-Hydroxyacyl-[acyl-carrier protein]. (3R)-3-Hydroxyacyl-[acyl-carrier protein] + NADP+ <=> 3-Oxoacyl-[acyl-carrier protein] + NADPH + H+ (R02767, EC 1.1.1.100). Catalysed by 3-oxoacyl-[acyl-carrier protein] reductase: Mag101_00405, Mag101_06010, fabG, Mag101_09750, Mag101_11200.
* (3R)-3-Hydroxyacyl-[acyl-carrier protein] <=> trans-2,3-Dehydroacyl-[acyl-carrier protein]. (3R)-3-Hydroxyacyl-[acyl-carrier protein] <=> trans-2,3-Dehydroacyl-[acyl-carrier protein] + H2O (R10208, EC 4.2.1.59). Catalysed by 3-hydroxyacyl-[acyl-carrier protein] dehydratase / trans-2-decenoyl-[acyl-carrier protein] isomerase: Mag101_14560; 3-hydroxyacyl-[acyl-carrier-protein] dehydratase: Mag101_10790.
* UDP-N-acetylmuramoyl-L-alanine <=> UDP-N-acetylmuramoyl-L-alanyl-D-glutamate. ATP + UDP-N-acetylmuramoyl-L-alanine + D-Glutamate <=> ADP + Orthophosphate + UDP-N-acetylmuramoyl-L-alanyl-D-glutamate (R02783, EC 6.3.2.9). Catalysed by UDP-N-acetylmuramoylalanine--D-glutamate ligase: Mag101_13260.
* UDP-N-acetylmuramoyl-L-alanyl-gamma-D-glutamyl-L-lysine <=> UDPMurNAc(oyl-L-Ala-D-gamma-Glu-L-Lys-D-Ala-D-Ala). ATP + UDP-N-acetylmuramoyl-L-alanyl-gamma-D-glutamyl-L-lysine + D-Alanyl-D-alanine <=> ADP + Orthophosphate + UDPMurNAc(oyl-L-Ala-D-gamma-Glu-L-Lys-D-Ala-D-Ala) (R04573, EC 6.3.2.10). Catalysed by UDP-N-acetylmuramoyl-tripeptide--D-alanyl-D-alanine ligase: Mag101_13270.
* UDPMurNAc(oyl-L-Ala-D-gamma-Glu-L-Lys-D-Ala-D-Ala) <=> MurAc(oyl-L-Ala-D-gamma-Glu-L-Lys-D-Ala-D-Ala)-diphospho-undecaprenol. UDPMurNAc(oyl-L-Ala-D-gamma-Glu-L-Lys-D-Ala-D-Ala) + di-trans,poly-cis-Undecaprenyl phosphate <=> UMP + MurAc(oyl-L-Ala-D-gamma-Glu-L-Lys-D-Ala-D-Ala)-diphospho-undecaprenol (R05629, EC 2.7.8.13). Catalysed by phospho-N-acetylmuramoyl-pentapeptide-transferase: Mag101_13265.
* MurAc(oyl-L-Ala-D-gamma-Glu-L-Lys-D-Ala-D-Ala)-diphospho-undecaprenol <=> Undecaprenyl-diphospho-N-acetylmuramoyl-(N-acetylglucosamine)-L-alanyl-gamma-D-glutamyl-L-lysyl-D-alanyl-D-alanine. MurAc(oyl-L-Ala-D-gamma-Glu-L-Lys-D-Ala-D-Ala)-diphospho-undecaprenol + UDP-N-acetyl-alpha-D-glucosamine <=> Undecaprenyl-diphospho-N-acetylmuramoyl-(N-acetylglucosamine)-L-alanyl-gamma-D-glutamyl-L-lysyl-D-alanyl-D-alanine + UDP (R05662, EC 2.4.1.227). Catalysed by UDP-N-acetylglucosamine--N-acetylmuramyl-(pentapeptide) pyrophosphoryl-undecaprenol N-acetylglucosamine transferase: Mag101_13250.
* XTP <=> Xanthosine 5'-phosphate. XTP + H2O <=> Xanthosine 5'-phosphate + Diphosphate (R02720, EC 3.6.1.66). Catalysed by XTP/dITP diphosphohydrolase: Mag101_01155.
* 5-Hydroxyindoleacetaldehyde <=> Serotonin. Serotonin + H2O + Oxygen <=> 5-Hydroxyindoleacetaldehyde + Ammonia + Hydrogen peroxide (R02908, EC 1.4.3.4). Catalysed by monoamine oxidase: Mag101_15875.
* Pantetheine <=> Pantetheine 4'-phosphate. ATP + Pantetheine <=> ADP + Pantetheine 4'-phosphate (R02971, EC 2.7.1.33). Catalysed by type III pantothenate kinase: Mag101_14985.
* Reduced coenzyme F420 <=> Coenzyme F420. Coenzyme F420 + Hydrogen <=> Reduced coenzyme F420 (R03025, EC 1.12.98.1). Catalysed by coenzyme F420 hydrogenase subunit beta: Mag101_14625.
* Leukotriene B4 <=> Leukotriene A4. Leukotriene A4 + H2O <=> Leukotriene B4 (R03057, EC 3.3.2.6). Catalysed by leukotriene-A4 hydrolase: Mag101_16315.
* N-Formyl-L-aspartate <=> L-Aspartate. N-Formyl-L-aspartate + H2O <=> Formate + L-Aspartate (R00526, EC 3.5.1.15). Catalysed by aspartoacylase: Mag101_04925.
* UDP-N-acetylmuramoyl-L-alanine <=> UDP-N-acetylmuramate. ATP + UDP-N-acetylmuramate + L-Alanine <=> ADP + Orthophosphate + UDP-N-acetylmuramoyl-L-alanine (R03193, EC 6.3.2.8). Catalysed by UDP-N-acetylmuramate--alanine ligase: Mag101_13245.
* 4-Trimethylammoniobutanal <=> 4-Trimethylammoniobutanoate. 4-Trimethylammoniobutanal + NAD+ + H2O <=> 4-Trimethylammoniobutanoate + NADH + H+ (R03283, EC 1.2.1.3). Catalysed by aldehyde dehydrogenase (NAD+): Mag101_00170, Mag101_11055.
* Carbamate <=> Carbamoyl phosphate. ATP + Carbamate <=> ADP + Carbamoyl phosphate (R01395, EC 6.3.5.5). Catalysed by carbamoyl-phosphate synthase small subunit: Mag101_03630.
* L-Selenocysteine <=> L-Alanine + Hydrogen selenide. L-Selenocysteine + Reduced acceptor <=> Hydrogen selenide + L-Alanine + Acceptor (R03599, EC 4.4.1.16). Catalysed by cysteine desulfurase / selenocysteine lyase: Mag101_06805.
* Hydrogen selenide <=> Selenophosphoric acid. ATP + Hydrogen selenide + H2O <=> AMP + Selenophosphoric acid + Orthophosphate (R03595, EC 2.7.9.3). Catalysed by selenide, water dikinase: Mag101_12370, Mag101_15125.
* Linoleate <=> Phosphatidylcholine. Phosphatidylcholine + H2O <=> 1-Acyl-sn-glycero-3-phosphocholine + Linoleate (R07064, EC 3.1.1.4). Catalysed by phospholipase A1/A2: Mag101_12960.
* Glutaminyl-tRNA <=> L-Glutamine. ATP + L-Glutamine + tRNA(Gln) <=> AMP + Diphosphate + Glutaminyl-tRNA (R03652, EC 6.1.1.18). Catalysed by glutaminyl-tRNA synthetase: Mag101_07190.
* Aminoacetone <=> Methylglyoxal. Aminoacetone + H2O + Oxygen <=> Methylglyoxal + Ammonia + Hydrogen peroxide (R02529, EC 1.4.3.4). Catalysed by monoamine oxidase: Mag101_15875.
* Phylloquinone <=> Phylloquinol. Phylloquinone + NADH + H+ <=> Phylloquinol + NAD+ (R03816, EC 1.6.5.2). Catalysed by NAD(P)H dehydrogenase (quinone): Mag101_11520.
* Glutaminyl-tRNA <=> L-Glutamyl-tRNA(Gln). Glutaminyl-tRNA + L-Glutamate + Orthophosphate + ADP <=> L-Glutamyl-tRNA(Gln) + L-Glutamine + ATP + H2O (R03905, EC 6.3.5.7). Catalysed by aspartyl-tRNA(Asn)/glutamyl-tRNA(Gln) amidotransferase subunit A: Mag101_04630; aspartyl-tRNA(Asn)/glutamyl-tRNA(Gln) amidotransferase subunit B: gatB (Mag101_04625); aspartyl-tRNA(Asn)/glutamyl-tRNA(Gln) amidotransferase subunit C: Mag101_04635.
* 3-Hydroxyisovaleryl-CoA <=> 3-Methylcrotonyl-CoA. 3-Hydroxyisovaleryl-CoA <=> 3-Methylcrotonyl-CoA + H2O (R04137, EC 4.2.1.17). Catalysed by 3-hydroxyacyl-CoA dehydrogenase / enoyl-CoA hydratase / 3-hydroxybutyryl-CoA epimerase: Mag101_11345; 3-hydroxyacyl-CoA dehydrogenase / enoyl-CoA hydratase / 3-hydroxybutyryl-CoA epimerase / enoyl-CoA isomerase: Mag101_06890.
* Globoside <=> alpha-D-Galactosyl-(1->4)-beta-D-galactosyl-(1->4)-beta-D-glucosyl-(1<->1)-ceramide. alpha-D-Galactosyl-(1->4)-beta-D-galactosyl-(1->4)-beta-D-glucosyl-(1<->1)-ceramide + N-Acetyl-D-galactosamine <=> Globoside + H2O (R04184, EC 3.2.1.52). Catalysed by hexosaminidase: Mag101_12725.
* (2S,3S)-3-Hydroxy-2-methylbutanoyl-CoA <=> 2-Methylacetoacetyl-CoA. (2S,3S)-3-Hydroxy-2-methylbutanoyl-CoA + NAD+ <=> 2-Methylacetoacetyl-CoA + NADH + H+ (R04203, EC 1.1.1.35). Catalysed by 3-hydroxyacyl-CoA dehydrogenase / enoyl-CoA hydratase / 3-hydroxybutyryl-CoA epimerase: Mag101_11345; 3-hydroxyacyl-CoA dehydrogenase / enoyl-CoA hydratase / 3-hydroxybutyryl-CoA epimerase / enoyl-CoA isomerase: Mag101_06890.
* (2S,3S)-3-Hydroxy-2-methylbutanoyl-CoA <=> 2-Methylbut-2-enoyl-CoA. (2S,3S)-3-Hydroxy-2-methylbutanoyl-CoA <=> 2-Methylbut-2-enoyl-CoA + H2O (R04204, EC 4.2.1.17). Catalysed by 3-hydroxyacyl-CoA dehydrogenase / enoyl-CoA hydratase / 3-hydroxybutyryl-CoA epimerase: Mag101_11345; 3-hydroxyacyl-CoA dehydrogenase / enoyl-CoA hydratase / 3-hydroxybutyryl-CoA epimerase / enoyl-CoA isomerase: Mag101_06890.
* 2-Methylbut-2-enoyl-CoA <=> (S)-2-Methylbutanoyl-CoA. (S)-2-Methylbutanoyl-CoA + Acceptor <=> 2-Methylbut-2-enoyl-CoA + Reduced acceptor (R03172, EC 1.3.8.7). Catalysed by acyl-CoA dehydrogenase: Mag101_11305, Mag101_16495.
* N-Acetyl-D-galactosaminyl-(N-acetylneuraminyl)-D-galactosyl-D-glucosylceramide <=> GM3. N-Acetyl-D-galactosaminyl-(N-acetylneuraminyl)-D-galactosyl-D-glucosylceramide + H2O <=> GM3 + N-Acetyl-D-galactosamine (R04586, EC 3.2.1.52). Catalysed by hexosaminidase: Mag101_12725.
* 5-Hydroxyindoleacetaldehyde <=> 5-Hydroxyindoleacetate. 5-Hydroxyindoleacetaldehyde + NAD+ + H2O <=> 5-Hydroxyindoleacetate + H+ + NADH (R04903, EC 1.2.1.3). Catalysed by aldehyde dehydrogenase (NAD+): Mag101_00170, Mag101_11055.
* 5-Hydroxykynurenamine <=> 4,6-Dihydroxyquinoline. 5-Hydroxykynurenamine + H2O + Oxygen <=> 4,6-Dihydroxyquinoline + Ammonia + Hydrogen peroxide + H2O (R04908, EC 1.4.3.4). Catalysed by monoamine oxidase: Mag101_15875.
* Selenohomocysteine <=> L-Selenomethionine. Selenohomocysteine + 5-Methyltetrahydropteroyltri-L-glutamate <=> L-Selenomethionine + Tetrahydropteroyltri-L-glutamate (R09365, EC 2.1.1.13, 2.1.1.14). Catalysed by 5-methyltetrahydrofolate--homocysteine methyltransferase: Mag101_09140; 5-methyltetrahydropteroyltriglutamate--homocysteine methyltransferase: Mag101_04360, Mag101_09680.
* L-Selenomethionine <=> Selenomethionyl-tRNA(Met). ATP + L-Selenomethionine + tRNA(Met) <=> AMP + Diphosphate + Selenomethionyl-tRNA(Met) (R04773, EC 6.1.1.10). Catalysed by methionyl-tRNA synthetase: metG (Mag101_14035).
* GA2 <=> Lactosylceramide. GA2 + H2O <=> Lactosylceramide + N-Acetyl-D-galactosamine (R03492, EC 3.2.1.52). Catalysed by hexosaminidase: Mag101_12725.
* trans-3-Chloroacrylic acid <=> trans-3-Chloroallyl aldehyde. trans-3-Chloroallyl aldehyde + H2O <=> trans-3-Chloroacrylic acid + 2 H+ (R05237, EC 1.2.1.3). Catalysed by aldehyde dehydrogenase (NAD+): Mag101_00170, Mag101_11055.
* trans-3-Chloroallyl aldehyde <=> trans-3-Chloro-2-propene-1-ol. trans-3-Chloro-2-propene-1-ol + NAD+ <=> trans-3-Chloroallyl aldehyde + NADH + H+ (R05233, EC 1.1.1.1). Catalysed by S-(hydroxymethyl)glutathione dehydrogenase / alcohol dehydrogenase: Mag101_03300.
* cis-3-Chloroacrylic acid <=> cis-3-Chloroallyl aldehyde. cis-3-Chloroallyl aldehyde + H2O <=> cis-3-Chloroacrylic acid + 2 H+ (R05238, EC 1.2.1.3). Catalysed by aldehyde dehydrogenase (NAD+): Mag101_00170, Mag101_11055.
* cis-3-Chloroallyl aldehyde <=> cis-3-Chloro-2-propene-1-ol. cis-3-Chloro-2-propene-1-ol + NAD+ <=> cis-3-Chloroallyl aldehyde + NADH + H+ (R05234, EC 1.1.1.1). Catalysed by S-(hydroxymethyl)glutathione dehydrogenase / alcohol dehydrogenase: Mag101_03300.
* Chloroacetic acid <=> Chloroacetaldehyde. Chloroacetaldehyde + NAD+ + H2O <=> Chloroacetic acid + NADH + H+ (R05286, EC 1.2.1.3). Catalysed by aldehyde dehydrogenase (NAD+): Mag101_00170, Mag101_11055.
* 1-(1-Alkenyl)-sn-glycero-3-phosphoethanolamine <=> O-1-Alk-1-enyl-2-acyl-sn-glycero-3-phosphoethanolamine. O-1-Alk-1-enyl-2-acyl-sn-glycero-3-phosphoethanolamine + H2O <=> 1-(1-Alkenyl)-sn-glycero-3-phosphoethanolamine + Carboxylate (R07379, EC 3.1.1.4). Catalysed by phospholipase A1/A2: Mag101_12960.
* Linamarin <=> Acetone cyanohydrin. Linamarin + H2O <=> Acetone cyanohydrin + beta-D-Glucose (R10040, EC 3.2.1.21). Catalysed by beta-glucosidase: Mag101_05015, Mag101_05395, Mag101_05405, Mag101_15460; beta-glucosidase: Mag101_00780.
* (S)-2-Aminobutanoate <=> 2-Oxobutanoate. (S)-2-Aminobutanoate + 2-Oxoglutarate <=> 2-Oxobutanoate + L-Glutamate (R10991, EC 2.6.1.42). Catalysed by branched-chain amino acid aminotransferase: Mag101_02560, Mag101_14140.
* (S)-2-Aminobutanoate <=> gamma-L-Glutamyl-L-2-aminobutyrate. ATP + L-Glutamate + (S)-2-Aminobutanoate <=> ADP + Orthophosphate + gamma-L-Glutamyl-L-2-aminobutyrate (R10993, EC 6.3.2.2). Catalysed by glutamate---cysteine ligase: Mag101_17085.
* gamma-L-Glutamyl-L-2-aminobutyrate <=> Ophthalmate. ATP + gamma-L-Glutamyl-L-2-aminobutyrate + Glycine <=> ADP + Orthophosphate + Ophthalmate (R10994, EC 6.3.2.3). Catalysed by glutathione synthase: Mag101_01315.
* H. pylori KDO2-lipid IVA <=> Stearoyl-KDO2-lipid IVA. Octadecanoyl-[acyl-carrier protein] + H. pylori KDO2-lipid IVA <=> Stearoyl-KDO2-lipid IVA + Acyl-carrier protein (R12193, EC 2.3.1.-). Catalysed by Kdo2-lipid IVA lauroyltransferase/acyltransferase: Mag101_00060, Mag101_13700.
* Acyl-[acyl-carrier protein] <=> Acyl phosphate. Acyl-[acyl-carrier protein] + Orthophosphate <=> Acyl phosphate + Acyl-carrier protein (R12240, EC 2.3.1.274). Catalysed by phosphate acyltransferase: Mag101_08885.
* Daidzin <=> Daidzein. Daidzin + H2O <=> Daidzein + beta-D-Glucose (R13051, EC 3.2.1.21). Catalysed by beta-glucosidase: Mag101_05015, Mag101_05395, Mag101_05405, Mag101_15460; beta-glucosidase: Mag101_00780.
* Acyl-[acyl-carrier protein] + Malonyl-[acyl-carrier protein] <=> 3-Oxoacyl-[acyl-carrier protein] + CO2 + Acyl-carrier protein (R02768, EC 2.3.1.179, 2.3.1.41). Catalysed by 3-oxoacyl-[acyl-carrier-protein] synthase I: Mag101_14565; 3-oxoacyl-[acyl-carrier-protein] synthase II: Mag101_08865.

Other genes on the map
* Mag101_12070: cytochrome-c oxidase, cbb3-type subunit I [K00404; EC 7.1.1.9]
* Mag101_12065: cytochrome-c oxidase, cbb3-type subunit II [K00405]
* Mag101_12055: cytochrome-c oxidase, cbb3-type subunit III [K00406]
* Mag101_12060: cytochrome C oxidase Cbb3 [K00407]
* Mag101_13390: ubiquinol-cytochrome c reductase iron-sulfur subunit [K00411; EC 7.1.1.8]
* Mag101_13385: ubiquinol-cytochrome C reductase [K00412]
* Mag101_13185: acyl-CoA desaturase [K00507; EC 1.14.19.1]
* Mag101_16915: plasma-membrane proton-efflux P-type ATPase [K01535; EC 7.1.2.1]
* Mag101_17710: F0F1 ATP synthase subunit A [K02108]
* Mag101_17700: F0F1 ATP synthase subunit B [K02109]
* Mag101_17705: F0F1 ATP synthase subunit C [K02110]
* Mag101_17690: F0F1 ATP synthase subunit alpha [K02111; EC 7.1.2.2, 7.2.2.1]
* Mag101_17680: F0F1 ATP synthase subunit beta [K02112; EC 7.1.2.2, 7.2.2.1]
* Mag101_17695: F0F1 ATP synthase subunit delta [K02113]
* Mag101_17675: F0F1 ATP synthase subunit epsilon [K02114]
* Mag101_17685: F0F1 ATP synthase subunit gamma [K02115]
* Mag101_00235: cytochrome c oxidase assembly protein [K02258]
* Mag101_00230: cytochrome c oxidase subunit I [K02274; EC 7.1.1.9]
* Mag101_00225: cytochrome c oxidase subunit II [K02275; EC 7.1.1.9]
* Mag101_00240: cytochrome c oxidase subunit 3 [K02276; EC 7.1.1.9]
* Mag101_13280: cell division protein [K03587; EC 3.4.16.4]
* Mag101_15130: FAD-dependent oxidoreductase [K03885; EC 1.6.5.9]
* Mag101_07890: hypothetical protein [K04478; EC 2.4.99.28]
* Mag101_15750: penicillin-binding protein 1B [K05365; EC 2.4.99.28, 3.4.16.4]
* Mag101_01350: peptidase [K05366; EC 2.4.99.28, 3.4.16.4]
* Mag101_04715: penicillin-binding protein 2 [K05515; EC 3.4.16.4]
* Mag101_04735: serine-type D-Ala-D-Ala carboxypeptidase [K07258; EC 3.4.16.4]

Modules complete in this genome
* Valine/isoleucine biosynthesis, pyruvate => valine / 2-oxobutanoate => isoleucine (M00019)
* Serine biosynthesis, glycerate-3P => serine (M00020)
* Cysteine biosynthesis, serine => cysteine (M00021)
* Shikimate pathway, phosphoenolpyruvate + erythrose-4P => chorismate (M00022)
* Tryptophan biosynthesis, chorismate => tryptophan (M00023)
* Tetrahydrofolate biosynthesis, GTP => THF (M00126)
* Histidine biosynthesis, PRPP => histidine (M00026)
* Ornithine biosynthesis, glutamate => ornithine (M00028)
* De novo purine biosynthesis, PRPP + glutamine => IMP (M00048)
* Adenine ribonucleotide biosynthesis, IMP => ADP,ATP (M00049)
* Guanine ribonucleotide biosynthesis, IMP => GDP,GTP (M00050)
* Pyrimidine ribonucleotide biosynthesis, UMP => UDP/UTP,CDP/CTP (M00052)
* Cytochrome c oxidase, cbb3-type (M00156)
* Ectoine biosynthesis, aspartate => ectoine (M00033)
* Deoxyribonucleotide biosynthesis, ADP/GDP/CDP/UDP => dATP/dGTP/dCTP/dUTP (M00053)
* Leucine degradation, leucine => acetoacetate + acetyl-CoA (M00036)
* beta-Oxidation, acyl-CoA synthesis (M00086)
* CMP-KDO biosynthesis, ribulose-5P => CMP-KDO (M00063)
* Histidine degradation, histidine => N-formiminoglutamate => glutamate (M00045)
* Succinate dehydrogenase, prokaryotes (M00149)
* Citrate cycle, first carbon oxidation, oxaloacetate => 2-oxoglutarate (M00010)
* Citrate cycle, second carbon oxidation, 2-oxoglutarate => oxaloacetate (M00011)
* Glyoxylate cycle (M00012)
* Glycolysis, core module involving three-carbon compounds (M00002)
* Pentose phosphate pathway (Pentose phosphate cycle) (M00004)
* PRPP biosynthesis, ribose-5P => PRPP (M00005)
* Pentose phosphate pathway, oxidative phase, glucose-6P => ribulose-5P (M00006)
* Glycolysis (Embden-Meyerhof pathway), glucose => pyruvate (M00001)
* NAD biosynthesis, aspartate => quinolinate => NAD (M00115)
* Ubiquinone biosynthesis, prokaryotes, chorismate (+ polyprenyl-PP) => ubiquinol (M00117)
* Glutathione biosynthesis, glutamate => glutathione (M00118)
* Pentose phosphate pathway, non-oxidative phase, fructose-6P => ribose-5P (M00007)
* Entner-Doudoroff pathway, glucose-6P => glyceraldehyde-3P + pyruvate (M00008)
* Citrate cycle (TCA cycle, Krebs cycle) (M00009)
* Proline biosynthesis, glutamate => proline (M00015)
* Lysine biosynthesis, succinyl-DAP pathway, aspartate => lysine (M00016)
* Coenzyme A biosynthesis, pantothenate => CoA (M00120)
* Heme biosynthesis, plants and bacteria, glutamate => heme (M00121)
* Biotin biosynthesis, pimeloyl-ACP/CoA => biotin (M00123)
* Pyridoxal phosphate biosynthesis, erythrose-4P => pyridoxal-P (M00124)
* Cytochrome c oxidase, prokaryotes (M00155)
* UDP-Glc biosynthesis, Glc => UDP-Glc (M00549)
* Galactonate degradation, De Ley-Doudoroff pathway, galactonate => glycerate-3P (M00552)
* Glycine cleavage system (M00621)
* Dissimilatory nitrate reduction, nitrate => ammonia (M00530)
* Isoleucine biosynthesis, threonine => 2-oxobutanoate => isoleucine (M00570)
* F-type ATPase, prokaryotes and chloroplasts (M00157)
* Phosphate acetyltransferase-acetate kinase pathway, acetyl-CoA => acetate (M00579)
* Leucine biosynthesis, 2-oxoisovalerate => 2-oxoisocaproate (M00432)
* Fatty acid biosynthesis, elongation (M00083)
* CAM (Crassulacean acid metabolism), dark (M00168)
* Pyruvate oxidation, pyruvate => acetyl-CoA (M00307)
* beta-Oxidation (M00087)
* Phosphatidylethanolamine (PE) biosynthesis, PA => PS => PE (M00093)
* Arginine biosynthesis, ornithine => arginine (M00844)
* Siroheme biosynthesis, glutamyl-tRNA => siroheme (M00846)
* dTDP-L-Rha biosynthesis, Glc-1P => dTDP-L-Rha (M00793)
* Lipoic acid biosynthesis, plants and bacteria, octanoyl-ACP => dihydrolipoyl-E2/H (M00881)
* Molybdenum cofactor biosynthesis, GTP => molybdenum cofactor (M00880)
* Hydroxyproline degradation, trans-4-hydroxy-L-proline => 2-oxoglutarate (M00948)
* Proline degradation, proline => glutamate (M00970)
* UDP-GlcNAc biosynthesis, prokaryotes, Fru-6P => UDP-GlcNAc (M00909)
* UDP-MurNAc biosynthesis, Fru-6P => UDP-MurNAc (M00995)
* PreQ1 biosynthesis, GTP => 7-Aminomethyl-7-deazaguanine (M00988)
* UDP-GlcA/GalA biosynthesis, UDP-Glc => UDP-GlcA => UDP-GalA (M00999)
* UDP-QuiNAc biosynthesis, UDP-GlcNAc => UDP-QuiNAc (M01009)
* UDP-ManNAcA biosynthesis, UDP-GlcNAc => UDP-ManNAcA (M01014)
* UDP-MurNAc biosynthesis, anhMurNAc => UDP-MurNAc (M00996)
* Methylcitrate cycle (M00982)

Related pathways
* Glycolysis / Gluconeogenesis; Citrate cycle (TCA cycle); Pentose phosphate pathway; Pentose and glucuronate interconversions; Fructose and mannose metabolism; Galactose metabolism; Ascorbate and aldarate metabolism; Fatty acid biosynthesis; Fatty acid degradation; Ubiquinone and other terpenoid-quinone biosynthesis; Oxidative phosphorylation; Arginine biosynthesis; Purine metabolism; Pyrimidine metabolism; Alanine, aspartate and glutamate metabolism; Glycine, serine and threonine metabolism; Monobactam biosynthesis; Cysteine and methionine metabolism; Valine, leucine and isoleucine degradation; Valine, leucine and isoleucine biosynthesis; Lysine biosynthesis; Lysine degradation; Arginine and proline metabolism; Carbapenem biosynthesis; Histidine metabolism; Tyrosine metabolism; Phenylalanine metabolism; Benzoate degradation; Tryptophan metabolism; Phenylalanine, tyrosine and tryptophan biosynthesis; Novobiocin biosynthesis; beta-Alanine metabolism; Taurine and hypotaurine metabolism; Selenocompound metabolism; Cyanoamino acid metabolism; D-Amino acid metabolism; Glutathione metabolism; Starch and sucrose metabolism; Other glycan degradation; Amino sugar and nucleotide sugar metabolism; Streptomycin biosynthesis; Polyketide sugar unit biosynthesis; Acarbose and validamycin biosynthesis; Lipopolysaccharide biosynthesis; O-Antigen nucleotide sugar biosynthesis; Exopolysaccharide biosynthesis; Peptidoglycan biosynthesis; Teichoic acid biosynthesis; Glycerolipid metabolism; Inositol phosphate metabolism; Glycerophospholipid metabolism; Ether lipid metabolism; Arachidonic acid metabolism; alpha-Linolenic acid metabolism; Sphingolipid metabolism; Pyruvate metabolism; Chloroalkane and chloroalkene degradation; Naphthalene degradation; Aminobenzoate degradation; Glyoxylate and dicarboxylate metabolism; Propanoate metabolism; Styrene degradation; Butanoate metabolism; C5-Branched dibasic acid metabolism; One carbon pool by folate; Methane metabolism; Thiamine metabolism; Riboflavin metabolism; Vitamin B6 metabolism; Nicotinate and nicotinamide metabolism; Pantothenate and CoA biosynthesis; Biotin metabolism; Lipoic acid metabolism; Folate biosynthesis; Porphyrin metabolism; Terpenoid backbone biosynthesis; Pinene, camphor and geraniol degradation; Nitrogen metabolism; Sulfur metabolism; Caprolactam degradation; Degradation of flavonoids; Steroid degradation; Biosynthesis of various plant secondary metabolites; Biosynthesis of unsaturated fatty acids
